One subsystem of 2702.481 (emmamglass/bacterialvaginosis_interactions), a genome-scale metabolic model of Gardnerella vaginalis: 8 reactions and 10 genes.
The model file names no subsystems; reactions are grouped by the subsystem or pathway that their identifiers have in BiGG, VMH, KEGG or MetaCyc, so a group may be only a fragment of its pathway.
Gene identifiers with a prefix, such as ckp:ckrop_1905, appear to be sequence matches in KEGG and can belong to other species.

1. (S)-4-Amino-5-oxopentanoate 4,5-aminomutase, EC 5.4.3.8
   L-Glutamate1-semialdehyde ⇌ 5-Aminolevulinate  (cytosol)
   Genes: ckp:ckrop_1905

2. Anaerobic Cobalt Chelatase, EC 4.99.1.3
   Co2+ + Sirohydrochlorin ⇌ Cobalt-precorrin 2 + 2 H+  (cytosol)
   Genes: kal:KALB_1452

3. adenosylcobyric acid synthase (glutamine-hydrolysing), EC 6.3.5.10
   Adenosyl cobyrinate diamide + 4 H2O + 4 ATP + 4 L-Glutamine ⇌ Adenosylcobyric acid + 4 ADP + 4 Phosphate + 4 L-Glutamate + 4 H+  (cytosol)
   Genes: dor:Desor_2793

4. Coproporphyrinogen-Iii:S-Adenosyl-L-Methionine Oxidoreductase(Decarboxylating), EC 1.3.98.3, 1.3.99.22
   CoproporphyrinogenIII + 2 S-Adenosyl-L-methionine ⇌ ProtoporphyrinogenIX + 2 5'-Deoxyadenosine + 2 CO2 + 2 L-Methionine  (cytosol)
   Genes: dfo:Dform_00671

5. Magnesium-protoporphyrin IX chelatase, EC 6.6.1.1
   Mg + Protoporphyrin + H2O + ATP ⇌ Mg-protoporphyrin IX + ADP + Phosphate + 3 H+  (cytosol)
   Genes: mka:MK0192 or ssan:NX02_18490

6. S-Adenosyl-L-Methionine:Cobalt-Precorrin-5B (C1)-Methyltransferase, EC 2.1.1.195
   Cobalt-precorrin 5B + S-Adenosyl-L-methionine ⇌ Cobalt-precorrin 6 + S-Adenosyl-homocysteine + H+  (cytosol)
   Genes: fpra:CG447_11805 or pth:PTH_0951

7. CobT, EC 2.4.2.21
   Dimethylbenzimidazole + Nicotinate ribonucleotide ⇌ H+ + Niacin + alpha-Ribazole 5'-phosphate  (cytosol)
   Genes: bpsa:BBU_1201

8. alpha-ribazole 5-phosphate phosphatase, EC 3.1.3.73
   alpha-Ribazole 5'-phosphate + H2O → alpha-Ribazole + Phosphate  (cytosol)
   Genes: cjk:jk0669

Subsystem: Porphyrin and chlorophyll metabolism